One subsystem of AGORA2 Bacillus thuringiensis serovar berliner ATCC 10792, a genome-scale metabolic model of Bacillus thuringiensis serovar berliner ATCC 10792, version 2.01: 11 reactions and 11 genes.

1. adenylsuccinate lyase, EC 4.3.2.2
   N6-(1,2-Dicarboxyethyl)-AMP ⇌ AMP + Fumarate  (cytosol)
   Genes: purB [BTHUR0008_RS01370]
   Rhea 16856; KEGG R01083; MetaNetX MNXR95493

2. adenylosuccinate lyase, EC 4.3.2.2
   (S)-2-[5-Amino-1-(5-phospho-D-ribosyl)imidazole-4-carboxamido]succinate ⇌ 5-Amino-1-(5-Phospho-D-ribosyl)imidazole-4-carboxamide + Fumarate  (cytosol)
   Genes: purB [BTHUR0008_RS01370]
   MetaNetX MNXR95494

3. Phosphoribosylaminoimidazolecarboxamide Formyltransferase, EC 2.1.2.3
   10-Formyltetrahydrofolate + 5-Amino-1-(5-Phospho-D-ribosyl)imidazole-4-carboxamide ⇌ 5-Formamido-1-(5-phospho-D-ribosyl)imidazole-4-carboxamide + 5,6,7,8-Tetrahydrofolate  (cytosol)
   Genes: 527031.3.665_12.peg
   Rhea 22195; KEGG R04560; MetaNetX MNXR95639

4. IMP Cyclohydrolase, EC 2.1.2.3, 3.5.4.10
   H2O + IMP ⇌ 5-Formamido-1-(5-phospho-D-ribosyl)imidazole-4-carboxamide  (cytosol)
   Genes: 527031.3.665_12.peg
   Rhea 18448; KEGG R01127; MetaNetX MNXR100783

5. Glutamine Phosphoribosyldiphosphate Amidotransferase, EC 2.4.2.14
   L-glutamine + H2O + 5-Phospho-alpha-D-ribose 1-diphosphate → L-glutamate + Diphosphate + 5-Phospho-beta-D-ribosylamine  (cytosol)
   Genes: 527031.3.662.peg
   Rhea 14908; KEGG R01072; MetaNetX MNXR100287

6. phosphoribosylglycinamide synthetase, EC 6.3.4.13
   ATP + Glycine + 5-Phospho-beta-D-ribosylamine → ADP + N1-(5-Phospho-D-ribosyl)glycinamide + H+ + phosphate  (cytosol)
   Genes: 527031.3.666.peg
   MetaNetX MNXR69784

7. phosphoribosylglycinamide formyltransferase, irreversible, EC 2.1.2.2
   10-Formyltetrahydrofolate + N1-(5-Phospho-D-ribosyl)glycinamide → N2-Formyl-N1-(5-phospho-D-ribosyl)glycinamide + H+ + 5,6,7,8-Tetrahydrofolate  (cytosol)
   Genes: 527031.3.664_3.peg
   MetaNetX MNXR2551

8. Phosphoribosylformylglycinamidine Synthase, EC 6.3.5.3
   ATP + N2-Formyl-N1-(5-phospho-D-ribosyl)glycinamide + L-glutamine + H2O → ADP + 2-(Formamido)-N1-(5-phospho-D-ribosyl)acetamidine + L-glutamate + H+ + phosphate  (cytosol)
   Genes: 527031.3.659_7.peg or 527031.3.660_6.peg or 527031.3.661_5.peg
   MetaNetX MNXR103165

9. phosphoribosylaminoimidazole synthase, EC 6.3.3.1
   ATP + 2-(Formamido)-N1-(5-phospho-D-ribosyl)acetamidine → ADP + 5-amino-1-(5-phospho-D-ribosyl)imidazole + 2 H+ + phosphate  (cytosol)
   Genes: 527031.3.663_8.peg
   MetaNetX MNXR103157

10. Phosphoribosylaminoimidazole carboxylase, EC 4.1.1.21
   5-amino-1-(5-phospho-D-ribosyl)imidazole + ATP + Bicarbonate → 5-amino-1-(5-phospho-D-ribosyl)imidazole-4-carboxylate + ADP + H+ + phosphate  (cytosol)
   Genes: 527031.3.656_9.peg
   MetaNetX MNXR79878

11. phosphoribosylaminoimidazolesuccinocarboxamide synthase, EC 6.3.2.6
   5-amino-1-(5-phospho-D-ribosyl)imidazole-4-carboxylate + L-aspartate + ATP → (S)-2-[5-Amino-1-(5-phospho-D-ribosyl)imidazole-4-carboxamido]succinate + ADP + H+ + phosphate  (cytosol)
   Genes: 527031.3.658_10.peg
   MetaNetX MNXR103158

Genes: purB, 527031.3.665_12.peg, 527031.3.656_9.peg, 527031.3.664_3.peg, 527031.3.662.peg, 527031.3.666.peg, 527031.3.663_8.peg, 527031.3.658_10.peg, 527031.3.659_7.peg, 527031.3.660_6.peg, 527031.3.661_5.peg

Subsystem: Purine synthesis